A KEGG organism pathway
Organism: Cellulomonas sp. ES6 (Prokaryotes > Bacteria > Actinomycetota > Cellulomonas)
Derived from the reference map by orthology, which does not show that the pathway is active here.

Interactions and regulation (reference wiring, genes placed by orthology):
- Orthophosphate is linked to the complex of pstB + pstA + pstC + pstS/P9841_09325 [pstS]/P9841_13060 [pstS] (relation type not given).
- Lipopolysaccharide is linked to the complex of P9841_06375 [wzt]/P9841_16635 [wzt] + P9841_06380 [wzm]/P9841_16640 [wzm] (relation type not given).
- Alkanesulfonate is linked to the complex of P9841_03845 [ssuB] + P9841_03855 [ssuC] + P9841_03850 [ssuA] (relation type not given).
- Hemine is linked to the complex of P9841_07470 [hrtA] + P9841_07475 [hrtB] (relation type not given).
- Spermidine/Putrescine is linked to the complex of P9841_18160 [potA] + P9841_18165 [potB] + P9841_18170 [potC] + P9841_18155 [potD] (relation type not given).
- Thiamine is linked to the complex of P9841_11940 [thiQ] + P9841_11935 [thiP] + P9841_11930 [thiB] (relation type not given).
- L-Glutamate is linked to the complex of P9841_18455 [gluA] + P9841_18440 [gluD] + P9841_18445 [gluC] + P9841_18450 [gluB] (relation type not given).
- Maltose/Maltodextrin is linked to the complex of ugpC + P9841_17870 [malF] + P9841_17865 [malE] (relation type not given).
- Betaine/Choline/L-Proline is linked to the complex of P9841_16925 [proV] + P9841_16920 [proW] + P9841_16915 [proX] (relation type not given).
- Betaine/Choline/L-Proline is linked to the complex of P9841_04105 [opuA] + P9841_04110 [opuBD]/P9841_04115 [opuBD] + P9841_04120 [opuC] (relation type not given).
- Galactose oligosaccharide/Cyclomaltodextrin/Maltodextrin is linked to the complex of ugpC + P9841_17875 [ganQ] (relation type not given).
- L-Valine/L-Leucine/L-Isoleucine is linked to the complex of P9841_00560 [livF] + P9841_00565 [livG] + P9841_00570 [livM] + P9841_00575 [livH] + P9841_00550 [livK] (relation type not given).
- Melibiose/Raffinose/Isomaltotriose is linked to the complex of ugpC + P9841_05225 [msmG] group (P9841_05225 [msmG], P9841_10130 [msmG], P9841_10805 [msmG], P9841_11345 [msmG], P9841_13720 [msmG], P9841_14125 [msmG]) + P9841_05230 [msmF] group (P9841_05230 [msmF], P9841_10135 [msmF], P9841_10810 [msmF], P9841_11340 [msmF], P9841_13725 [msmF], P9841_14130 [msmF]) + P9841_05235 [msmE] group (P9841_05235 [msmE], P9841_10140 [msmE], P9841_10815 [msmE], P9841_11335 [msmE], P9841_13730 [msmE], P9841_14135 [msmE]) (relation type not given).
- Lactose/L-Arabinose is linked to the complex of P9841_07150 [lacG] + P9841_07155 [lacF] + P9841_07160 [lacE] (relation type not given).
- Mannitol/D-Sorbitol is linked to ugpC (relation type not given).
- D-Methionine is linked to the complex of P9841_09845 [metN] + P9841_09850 [metI] + P9841_09835 [metQ]/P9841_09840 [metQ] (relation type not given).
- Sucrose/Maltose/alpha,alpha-Trehalose is linked to the complex of P9841_12415 [aglE] + ugpC + P9841_12425 [aglG] + P9841_12420 [aglF] (relation type not given).
- Oligopeptide is linked to the complex of P9841_14245 [oppC] + P9841_14250 [oppB] + P9841_14260 [oppA] (relation type not given).
- alpha,alpha-Trehalose/Maltose is linked to the complex of P9841_06020 [thuG] + P9841_06030 [thuE] (relation type not given).
- Glutathione is linked to the complex of P9841_05930 [gsiC]/P9841_05935 [gsiC] + P9841_05940 [gsiB] (relation type not given).
- Cellobiose is linked to the complex of ugpC + P9841_07275 [cebG]/P9841_16530 [cebG] + P9841_07280 [cebF]/P9841_16535 [cebF] + P9841_07285 [cebE]/P9841_16540 [cebE] (relation type not given).
- alpha-1,5-L-Arabinobiose/alpha-1,5-L-Arabinotriose/alpha-1,5-L-Arabinotetraose is linked to the complex of ugpC + P9841_11590 [araQ] + P9841_11595 [araP] + P9841_11585 [araN] (relation type not given).
- Chitobiose is linked to the complex of P9841_04265 [dasC] + P9841_04270 [dasB] + P9841_04275 [dasA] + ugpC (relation type not given).
- Coelichelin/Fe-enterobactin is linked to the complex of P9841_14190 [fagD] + P9841_14195 [fepD]/P9841_17080 [fepD] + P9841_14205 [fepC]/P9841_17090 [fepC] + P9841_14200 [fepG]/P9841_17085 [fepG] (relation type not given).
- Fe(III)hydroxamate is linked to the complex of P9841_01825 [fhuD] + P9841_01820 [fhuB] + P9841_01830 [fhuC] (relation type not given).
- D-Glucose/D-Mannose is linked to ugpC (relation type not given).
- Adenosine/Inosine/Uridine is linked to the complex of P9841_05735 [bmpA]/P9841_15535 [bmpA] + P9841_05720 [nupC]/P9841_15550 [nupC] + P9841_05730 [nupA]/P9841_15540 [nupA] + P9841_05725 [nupB]/P9841_15545 [nupB] (relation type not given).
- Zinc cation is linked to the complex of P9841_17825 [znuC] + P9841_17820 [znuB] + P9841_05495 [znuA]/P9841_17830 [znuA] (relation type not given).
- D-Xylose is linked to P9841_13810 [xylG]/P9841_16015 [xylG] (relation type not given).
- AI-2/D-Ribose/D-Xylose is linked to the complex of P9841_02235 [rbsA]/P9841_07340 [rbsA] + P9841_02230 [rbsC]/P9841_07335 [rbsC]/P9841_07605 [rbsC] + P9841_02225 [rbsB]/P9841_07345 [rbsB]/P9841_07610 [rbsB] (relation type not given).
- D-Galactofuranose is linked to the complex of P9841_05410 [ytfQ] + P9841_05405 [ytfR]/P9841_07615 [ytfR] + P9841_05395 [ytfT]/P9841_05400 [ytfT] (relation type not given).
- Biotin is linked to the complex of P9841_00165 [bioN] + P9841_00175 [bioY] (relation type not given).
- Biotin is linked to the complex of P9841_04890 [ecfT] + P9841_00175 [bioY] (relation type not given).
- sn-Glycerol 3-phosphate is linked to the complex of P9841_07220 [ugpE]/P9841_18350 [ugpE] + P9841_07215 [ugpA]/P9841_18345 [ugpA] + P9841_07225 [ugpB]/P9841_18355 [ugpB] (relation type not given).

Genes:
- P9841_00165: biotin transport system permease protein [K16783]
- P9841_00175: biotin transport system substrate-specific component [K03523]
- P9841_00255: ATP-binding cassette, subfamily B, multidrug efflux pump [K18887]
- P9841_00260: ATP-binding cassette, subfamily B, multidrug efflux pump [K18888]
- P9841_00550: branched-chain amino acid transport system substrate-binding protein [K01999]
- P9841_00560: branched-chain amino acid transport system ATP-binding protein [K01996]
- P9841_00565: branched-chain amino acid transport system ATP-binding protein [K01995]
- P9841_00570: branched-chain amino acid transport system permease protein [K01998]
- P9841_00575: branched-chain amino acid transport system permease protein [K01997]
- P9841_01820: ferric hydroxamate transport system permease protein [K23228]
- P9841_01825: ferric hydroxamate transport system substrate-binding protein [K23227]
- P9841_01830: ferric hydroxamate transport system ATP-binding protein [K10829; EC 7.2.2.16]
- P9841_01850: ATP-binding cassette, subfamily B, multidrug efflux pump [K18888]
- P9841_01855: ATP-binding cassette, subfamily B, multidrug efflux pump [K18887]
- P9841_02225: ribose transport system substrate-binding protein [K10439]
- P9841_02230: ribose transport system permease protein [K10440]
- P9841_02235: ribose transport system ATP-binding protein [K10441; EC 7.5.2.7]
- P9841_03845: sulfonate transport system ATP-binding protein [K15555; EC 7.6.2.14]
- P9841_03850: sulfonate transport system substrate-binding protein [K15553]
- P9841_03855: sulfonate transport system permease protein [K15554]
- P9841_04105: osmoprotectant transport system ATP-binding protein [K05847; EC 7.6.2.9]
- P9841_04110: osmoprotectant transport system permease protein [K05846]
- P9841_04115: osmoprotectant transport system permease protein [K05846]
- P9841_04120: osmoprotectant transport system substrate-binding protein [K05845]
- P9841_04195: macrolide transport system ATP-binding/permease protein [K18230]
- P9841_04265: N,N'-diacetylchitobiose transport system permease protein [K17331]
- P9841_04270: N,N'-diacetylchitobiose transport system permease protein [K17330]
- P9841_04275: N,N'-diacetylchitobiose transport system substrate-binding protein [K17329]
- cydD (P9841_04605): thiol reductant ABC exporter subunit CydD [K16013]
- cydC (P9841_04610): thiol reductant ABC exporter subunit CydC [K16012]
- P9841_04890: energy-coupling factor transport system permease protein [K16785]
- P9841_05225: raffinose/stachyose/melibiose transport system permease protein [K10119]
- P9841_05230: raffinose/stachyose/melibiose transport system permease protein [K10118]
- P9841_05235: raffinose/stachyose/melibiose transport system substrate-binding protein [K10117]
- P9841_05395: galactofuranose transport system permease protein [K23509]
- P9841_05400: galactofuranose transport system permease protein [K23509]
- P9841_05405: galactofuranose transport system ATP-binding protein [K10820; EC 7.5.2.9]
- P9841_05410: galactofuranose transport system substrate-binding protein [K23508]
- P9841_05495: zinc transport system substrate-binding protein [K09815]
- P9841_05720: general nucleoside transport system permease protein [K23536]
- P9841_05725: general nucleoside transport system permease protein [K23535]
- P9841_05730: general nucleoside transport system ATP-binding protein [K23537]
- P9841_05735: basic membrane protein A and related proteins [K07335]
- P9841_05930: glutathione transport system permease protein [K13890]
- P9841_05935: glutathione transport system permease protein [K13890]
- P9841_05940: glutathione transport system substrate-binding protein [K13889]
- ugpC (P9841_06015): sn-glycerol-3-phosphate ABC transporter ATP-binding protein UgpC [K10112; EC 7.5.2.-]
- P9841_06020: trehalose/maltose transport system permease protein [K10238]
- P9841_06030: trehalose/maltose transport system substrate-binding protein [K10236]
- P9841_06375: homopolymeric O-antigen transport system ATP-binding protein [K09691; EC 7.5.2.14]
- P9841_06380: homopolymeric O-antigen transport system permease protein [K09690]
- P9841_07150: lactose/L-arabinose transport system permease protein [K10190]
- P9841_07155: lactose/L-arabinose transport system permease protein [K10189]
- P9841_07160: lactose/L-arabinose transport system substrate-binding protein [K10188]
- P9841_07215: sn-glycerol 3-phosphate transport system permease protein [K05814]
- P9841_07220: sn-glycerol 3-phosphate transport system permease protein [K05815]
- P9841_07225: sn-glycerol 3-phosphate transport system substrate-binding protein [K05813]
- P9841_07275: cellobiose transport system permease protein [K10242]
- P9841_07280: cellobiose transport system permease protein [K10241]
- P9841_07285: cellobiose transport system substrate-binding protein [K10240]
- P9841_07335: ribose transport system permease protein [K10440]
- P9841_07340: ribose transport system ATP-binding protein [K10441; EC 7.5.2.7]
- P9841_07345: ribose transport system substrate-binding protein [K10439]
- P9841_07470: hemin transport system ATP-binding protein [K09814; EC 7.6.2.-]
- P9841_07475: hemin transport system permease protein [K09813]
- P9841_07605: ribose transport system permease protein [K10440]
- P9841_07610: ribose transport system substrate-binding protein [K10439]
- P9841_07615: galactofuranose transport system ATP-binding protein [K10820; EC 7.5.2.9]
- chvE (P9841_07805): sugar ABC transporter substrate-binding protein [K10546]
- ugpC (P9841_08275): sn-glycerol-3-phosphate ABC transporter ATP-binding protein UgpC [K10112; EC 7.5.2.-]
- pstB (P9841_08335): phosphate ABC transporter ATP-binding protein PstB [K02036; EC 7.3.2.1]
- pstA (P9841_08340): phosphate ABC transporter permease PstA [K02038]
- pstS (P9841_08350): phosphate ABC transporter substrate-binding protein PstS [K02040]
- gguB (P9841_09060): sugar ABC transporter permease [K10547]
- gguA (P9841_09065): sugar ABC transporter ATP-binding protein [K10548; EC 7.5.2.-]
- chvE (P9841_09070): sugar ABC transporter substrate-binding protein [K10546]
- pstB (P9841_09310): phosphate ABC transporter ATP-binding protein PstB [K02036; EC 7.3.2.1]
- pstA (P9841_09315): phosphate ABC transporter permease PstA [K02038]
- pstC (P9841_09320): phosphate ABC transporter permease subunit PstC [K02037]
- P9841_09325: phosphate transport system substrate-binding protein [K02040]
- P9841_09835: D-methionine transport system substrate-binding protein [K02073]
- P9841_09840: D-methionine transport system substrate-binding protein [K02073]
- P9841_09845: D-methionine transport system ATP-binding protein [K02071]
- P9841_09850: D-methionine transport system permease protein [K02072]
- P9841_10130: raffinose/stachyose/melibiose transport system permease protein [K10119]
- P9841_10135: raffinose/stachyose/melibiose transport system permease protein [K10118]
- P9841_10140: raffinose/stachyose/melibiose transport system substrate-binding protein [K10117]
- P9841_10490: macrolide transport system ATP-binding/permease protein [K18230]
- P9841_10805: raffinose/stachyose/melibiose transport system permease protein [K10119]
- P9841_10810: raffinose/stachyose/melibiose transport system permease protein [K10118]
- P9841_10815: raffinose/stachyose/melibiose transport system substrate-binding protein [K10117]
- P9841_11335: raffinose/stachyose/melibiose transport system substrate-binding protein [K10117]
- P9841_11340: raffinose/stachyose/melibiose transport system permease protein [K10118]
- P9841_11345: raffinose/stachyose/melibiose transport system permease protein [K10119]
- P9841_11585: arabinooligosaccharide transport system substrate-binding protein [K17234]
- P9841_11590: arabinooligosaccharide transport system permease protein [K17236]
- P9841_11595: arabinooligosaccharide transport system permease protein [K17235]
- P9841_11930: thiamine transport system substrate-binding protein [K02064]
- P9841_11935: thiamine transport system permease protein [K02063]
- P9841_11940: thiamine transport system ATP-binding protein [K02062; EC 7.6.2.15]
- P9841_12415: alpha-glucoside transport system substrate-binding protein [K10232]
- P9841_12420: alpha-glucoside transport system permease protein [K10233]
- P9841_12425: alpha-glucoside transport system permease protein [K10234]
- P9841_13060: phosphate transport system substrate-binding protein [K02040]
- pstC (P9841_13065): phosphate ABC transporter permease subunit PstC [K02037]
- pstA (P9841_13070): phosphate ABC transporter permease PstA [K02038]
- pstB (P9841_13075): phosphate ABC transporter ATP-binding protein PstB [K02036; EC 7.3.2.1]
- P9841_13720: raffinose/stachyose/melibiose transport system permease protein [K10119]
- P9841_13725: raffinose/stachyose/melibiose transport system permease protein [K10118]
- P9841_13730: raffinose/stachyose/melibiose transport system substrate-binding protein [K10117]
- chvE (P9841_13795): sugar ABC transporter substrate-binding protein [K10546]
- gguB (P9841_13800): sugar ABC transporter permease [K10547]
- gguA (P9841_13805): sugar ABC transporter ATP-binding protein [K10548; EC 7.5.2.-]
- P9841_13810: D-xylose transport system ATP-binding protein [K10545; EC 7.5.2.10]
- P9841_14125: raffinose/stachyose/melibiose transport system permease protein [K10119]
- P9841_14130: raffinose/stachyose/melibiose transport system permease protein [K10118]
- P9841_14135: raffinose/stachyose/melibiose transport system substrate-binding protein [K10117]
- P9841_14190: iron-siderophore transport system substrate-binding protein [K25286]
- P9841_14195: iron-siderophore transport system permease protein [K23186]
- P9841_14200: iron-siderophore transport system permease protein [K23187]
- P9841_14205: iron-siderophore transport system ATP-binding protein [K23188; EC 7.2.2.17, 7.2.2.-]
- P9841_14245: oligopeptide transport system permease protein [K15582]
- P9841_14250: oligopeptide transport system permease protein [K15581]
- P9841_14260: oligopeptide transport system substrate-binding protein [K15580]
- P9841_15535: basic membrane protein A and related proteins [K07335]
- P9841_15540: general nucleoside transport system ATP-binding protein [K23537]
- P9841_15545: general nucleoside transport system permease protein [K23535]
- P9841_15550: general nucleoside transport system permease protein [K23536]
- P9841_16015: D-xylose transport system ATP-binding protein [K10545; EC 7.5.2.10]
- P9841_16530: cellobiose transport system permease protein [K10242]
- P9841_16535: cellobiose transport system permease protein [K10241]
- P9841_16540: cellobiose transport system substrate-binding protein [K10240]
- P9841_16635: homopolymeric O-antigen transport system ATP-binding protein [K09691; EC 7.5.2.14]
- P9841_16640: homopolymeric O-antigen transport system permease protein [K09690]
- P9841_16915: glycine betaine/proline transport system substrate-binding protein [K02002]
- P9841_16920: glycine betaine/proline transport system permease protein [K02001]
- P9841_16925: glycine betaine/proline transport system ATP-binding protein [K02000; EC 7.6.2.9]
- P9841_17080: iron-siderophore transport system permease protein [K23186]
- P9841_17085: iron-siderophore transport system permease protein [K23187]
- P9841_17090: iron-siderophore transport system ATP-binding protein [K23188; EC 7.2.2.17, 7.2.2.-]
- ftsE (P9841_17310): cell division ATP-binding protein FtsE [K09812]
- ftsX (P9841_17315): permease-like cell division protein FtsX [K09811]
- P9841_17820: zinc transport system permease protein [K09816]
- P9841_17825: zinc transport system ATP-binding protein [K09817; EC 7.2.2.20]
- P9841_17830: zinc transport system substrate-binding protein [K09815]
- P9841_17865: maltose/maltodextrin transport system substrate-binding protein [K10108]
- P9841_17870: maltose/maltodextrin transport system permease protein [K10109]
- P9841_17875: arabinogalactan oligomer / maltooligosaccharide transport system permease protein [K15772]
- P9841_18155: spermidine/putrescine transport system substrate-binding protein [K11069]
- P9841_18160: spermidine/putrescine transport system ATP-binding protein [K11072; EC 7.6.2.11]
- P9841_18165: spermidine/putrescine transport system permease protein [K11071]
- P9841_18170: spermidine/putrescine transport system permease protein [K11070]
- P9841_18345: sn-glycerol 3-phosphate transport system permease protein [K05814]
- P9841_18350: sn-glycerol 3-phosphate transport system permease protein [K05815]
- P9841_18355: sn-glycerol 3-phosphate transport system substrate-binding protein [K05813]
- P9841_18440: glutamate transport system permease protein [K10007]
- P9841_18445: glutamate transport system permease protein [K10006]
- P9841_18450: glutamate transport system substrate-binding protein [K10005]
- P9841_18455: glutamate transport system ATP-binding protein [K10008; EC 7.4.2.1]

Compounds on the reference map, across all species:
Orthophosphate; L-Glutamate; D-Glucose; Heme; Manganese; Glycine; Zinc cation; L-Alanine; L-Lysine; L-Aspartate; Glutathione; Sulfate; L-Arginine; L-Glutamine; L-Serine; Copper; L-Ornithine; L-Phenylalanine; Urea; Nitrite; Sucrose; sn-Glycerol 3-phosphate; D-Fructose; Oligopeptide; Dipeptide; Choline; Glycerol; Biotin; D-Ribose; L-Leucine; Putrescine; L-Histidine; myo-Inositol; N-Acetyl-D-glucosamine; L-Proline; L-Amino acid; D-Mannose; Cobalt ion; D-Xylose; L-Valine; Cellobiose; L-Threonine; Maltose; Adenosine; Lactose; Nitrate; Taurine; Riboflavin; L-Arabinose; HCO3-; Nickel; Inosine; Uridine; Spermidine; Thiosulfate; Deoxyguanosine; D-Galacturonate; Lipopolysaccharide; Thiamine; Xylitol; Guanosine; Mannitol; L-Isoleucine; 5-Aminolevulinate; Pectate; Cytidine; Carnitine; L-Cystine; Raffinose; Erythritol; Deoxyuridine; Deoxyadenosine; Betaine; D-Sorbitol; D-Methionine; Phospholipid; Deoxycytidine; Choline sulfate; Cyclomaltodextrin; alpha,alpha-Trehalose; Orthophosphoric monoester; Hydroxyproline; Inositol 1-phosphate; 4-Trimethylammoniobutanoate; 4-Amino-5-hydroxymethyl-2-methylpyrimidine; Sodium cation; Cyanate; D-Allose; Phthalate; Xylobiose; Bacitracin; Chitobiose; Nopaline; D-Rhamnose; Xanthosine; Lipoprotein; Maltotriose; Maltodextrin; Oleandomycin; Isomaltotriose; Digalacturonate; 2-Aminoethylphosphonate; Galactose oligosaccharide; Methyl beta-D-galactoside; (E)-4-(Trimethylammonio)but-2-enoate; Octopine; Ciprofloxacin; Melibiose; Deoxyinosine; Vitamin B12; Fe(III)hydroxamate; Fe(III)dicitrate; Fe-enterobactin; Molybdate; Norfloxacin; Capsular polysaccharide; Lipo-oligosaccharide; Teichoic acid; Hemine; Sparfloxacin; Moxifloxacin; Polymyxin B; Colistin sulfate; Fe2+; Fe3+; Alkanesulfonate; Coelichelin; AI-2; Mannopine; Nickel(2+); N-Formyl-4-amino-5-aminomethyl-2-methylpyrimidine; alpha-1,5-L-Arabinobiose; alpha-1,5-L-Arabinotriose; alpha-1,5-L-Arabinotetraose; Aldotetraouronic acid; Tungstate; D-Galactofuranose; S-Methyl-L-cysteine; Maltotetraose

Name of this pathway: ABC transporters - Cellulomonas sp. ES6
KEGG pathway cele02010
Class: Environmental Information Processing > Membrane transport

The ATP-binding cassette (ABC) transporters form one of the largest known protein families, and are widespread in bacteria, archaea, and eukaryotes. They couple ATP hydrolysis to active transport of a wide variety of substrates such as ions, sugars, lipids, sterols, peptides, proteins, and drugs. The structure of a prokaryotic ABC transporter usually consists of three components; typically two integral membrane proteins each having six transmembrane segments, two peripheral proteins that bind and hydrolyze ATP, and a periplasmic (or lipoprotein) substrate-binding protein. Many of the genes for the three components form operons as in fact observed in many bacterial and archaeal genomes. On the other hand, in a typical eukaryotic ABC transporter, the membrane spanning protein and the ATP-binding protein are fused, forming a multi-domain protein with the membrane-spanning domain (MSD) and the nucleotide-binding domain (NBD).
